Tyrosine, Tryptophan, and Phenylalanine Metabolism in an organism or community that the file does not name
Subsystem of lane122s000530_shovill (franciscozorrilla/soil_auxo), a genome-scale metabolic model of an organism or community that the file does not name. It holds 19 reactions and 16 genes.
The model file names no subsystems; reactions are grouped by the subsystem or pathway that their identifiers have in BiGG, VMH, KEGG or MetaCyc, so a group may be only a fragment of its pathway.

reaction | equation | compartment | EC | gene rule | PMID
DDPA: 3-deoxy-D-arabino-heptulosonate 7-phosphate synthetase | D-Erythrose 4-phosphate + H2O + Phosphoenolpyruvate → 2-Dehydro-3-deoxy-D-arabino-heptonate 7-phosphate + Phosphate | cytosol | 2.5.1.54 | contig00001_338 | -
DHQS: 3-dehydroquinate synthase | 2-Dehydro-3-deoxy-D-arabino-heptonate 7-phosphate → 3-Dehydroquinate + Phosphate | cytosol | 4.2.3.4 | contig00001_781 | -
DHQTi: 3-dehydroquinate dehydratase, irreversible | 3-Dehydroquinate → 3-Dehydroshikimate + H2O | cytosol | 4.2.1.10 | contig00003_233 | -
SHK3Dr: Shikimate dehydrogenase | 3-Dehydroshikimate + H+ + Nicotinamide adenine dinucleotide phosphate - reduced ⇌ Nicotinamide adenine dinucleotide phosphate + Shikimate | cytosol | 1.1.1.25, 1.1.1.282 | contig00003_103 | -
SHKK: Shikimate kinase | ATP + Shikimate → ADP + H+ + Shikimate 5-phosphate | cytosol | 2.7.1.71 | contig00003_222 | -
PSCVT: 3-phosphoshikimate 1-carboxyvinyltransferase | Phosphoenolpyruvate + Shikimate 5-phosphate ⇌ 5-O-(1-Carboxyvinyl)-3-phosphoshikimate + Phosphate | cytosol | 2.5.1.19 | contig00001_782 | -
CHORS: Chorismate synthase | 5-O-(1-Carboxyvinyl)-3-phosphoshikimate → Chorismate + Phosphate | cytosol | 4.2.3.5 | contig00001_780 | -
ANS: Anthranilate synthase | Chorismate + L-Glutamine → Anthranilate + L-Glutamate + H+ + Pyruvate | cytosol | 4.1.3.27 | contig00003_259 or contig00014_37 or (contig00003_257 and contig00003_258) | -
ANPRT: Anthranilate phosphoribosyltransferase | Anthranilate + 5-Phospho-alpha-D-ribose 1-diphosphate → Diphosphate + N-(5-Phospho-D-ribosyl)anthranilate | cytosol | 2.4.2.18 | contig00003_259 | -
PRAIi: Phosphoribosylanthranilate isomerase (irreversible) | N-(5-Phospho-D-ribosyl)anthranilate → 1-(2-Carboxyphenylamino)-1-deoxy-D-ribulose 5-phosphate | cytosol | 5.3.1.24 | contig00003_261 | -
IGPS: Indole-3-glycerol-phosphate synthase | 1-(2-Carboxyphenylamino)-1-deoxy-D-ribulose 5-phosphate + H+ → C'-(3-Indolyl)-glycerol 3-phosphate + CO2 + H2O | cytosol | 4.1.1.48 | - | -
TRPS1: Tryptophan synthase (indoleglycerol phosphate) | C'-(3-Indolyl)-glycerol 3-phosphate + L-Serine → Glyceraldehyde 3-phosphate + H2O + L-Tryptophan | cytosol | 4.2.1.20 | contig00003_262 or contig00003_263 or (contig00003_262 and contig00003_263) | -
TRPS3: Tryptophan synthase (indoleglycerol phosphate) | C'-(3-Indolyl)-glycerol 3-phosphate → Glyceraldehyde 3-phosphate + Indole | cytosol | 4.1.2.8, 4.2.1.20 | contig00003_263 | -
TRPS2: Tryptophan synthase (indole) | Indole + L-Serine → H2O + L-Tryptophan | cytosol | 4.2.1.122, 4.2.1.20 | contig00003_262 | -
PHETA1: Phenylalanine transaminase | 2-Oxoglutarate + L-Phenylalanine ⇌ L-Glutamate + Phenylpyruvate | cytosol | 2.6.1.1, 2.6.1.5, 2.6.1.57, 2.6.1.9 | contig00001_218 or contig00012_45 | -
TYRTA: Tyrosine transaminase | 2-Oxoglutarate + L-Tyrosine ⇌ 3-(4-Hydroxyphenyl)pyruvate + L-Glutamate | cytosol | 2.6.1.1, 2.6.1.5, 2.6.1.57, 2.6.1.9 | contig00001_218 | -
CHORM: Chorismate mutase | Chorismate → Prephenate | cytosol | 5.4.99.5 | contig00001_338 | -
PPND: Prephenate dehydrogenase | Nicotinamide adenine dinucleotide + Prephenate → 3-(4-Hydroxyphenyl)pyruvate + CO2 + Nicotinamide adenine dinucleotide - reduced | cytosol | 1.3.1.12 | - | -
PPNDH: Prephenate dehydratase | H+ + Prephenate → CO2 + H2O + Phenylpyruvate | cytosol | 4.2.1.51, 4.2.1.91 | - | -